Thiamine metabolism in Providencia alcalifaciens RIMD 1656011
Subsystem of AGORA2 Providencia alcalifaciens RIMD 1656011, a genome-scale metabolic model of Providencia alcalifaciens RIMD 1656011, version 2.01. It holds 8 reactions and 5 genes.
Reactions are grouped by the subsystem they have in other AGORA2 strains.

- 5-amino-1-(5-phospho-D-ribosyl)imidazole + H2O + NAD+ => 4-Amino-2-methyl-5-phosphomethylpyrimidine + 2 Formate + 3 H+ + NADH in the cytoplasm. 4-amino-2-methyl-5-phosphomethylpyrimidine synthetase, encoded by HMPREF1565_RS15590.
- 4-Amino-2-methyl-5-phosphomethylpyrimidine + ATP => 2-Methyl-4-amino-5-hydroxymethylpyrimidine diphosphate + ADP in the cytoplasm. phosphomethylpyrimidine kinase (EC 2.7.4.7), encoded by HMPREF1565_RS13485.
- 2-Methyl-4-amino-5-hydroxymethylpyrimidine diphosphate + 4-Methyl-5-(2-phosphoethyl)-thiazole + H+ => Diphosphate + Thiamin monophosphate in the cytoplasm. thiamine-phosphate diphosphorylase (EC 2.5.1.3), encoded by HMPREF1565_RS15595.
- ATP + Thiamin monophosphate => ADP + Thiamine diphosphate in the cytoplasm. thiamine-phosphate kinase (EC 2.7.4.16), encoded by HMPREF1565_RS08725.
- 5-amino-1-(5-phospho-D-ribosyl)imidazole + S-Adenosyl-L-methionine => 4-Amino-2-methyl-5-phosphomethylpyrimidine + carbon monoxide + 5-Deoxyadenosine + Formate + 2 H+ + L-methionine in the cytoplasm. 4-amino-2-methyl-5-phosphomethylpyrimidine synthetase, encoded by HMPREF1565_RS15590.
- 4-Amino-5-hydroxymethyl-2-methylpyrimidine + ATP => 4-Amino-2-methyl-5-phosphomethylpyrimidine + ADP + H+ in the cytoplasm. hydroxymethylpyrimidine kinase (ATP) (EC 2.7.1.49), encoded by HMPREF1565_RS13485.
- ATP + L-cysteine + 1-deoxy-D-xylulose 5-phosphate + L-tyrosine => 4-Hydroxy-benzyl alcohol + 4-Methyl-5-(2-phosphoethyl)-thiazole + L-alanine + AMP + CO2 + H2O + H+ + Diphosphate in the cytoplasm. thiazole phosphate synthesis, no gene assigned.
- ATP + Thiamin => ADP + H+ + Thiamin monophosphate in the cytoplasm. thiamine kinase (EC 2.7.1.89), encoded by HMPREF1565_RS12955.